AGORA2 Staphylococcus aureus M1520: Valine, leucine, and isoleucine metabolism
Organism: Staphylococcus aureus M1520
33 reactions and 26 genes.

1. (S)-2-methylbutanoyl-CoA:enzyme N6-(dihydrolipoyl)lysine S-(2-methylbutanoyl)transferase, EC 2.3.1.168
   2-methylbutanoyl-CoA(4-) + dihydrolipoamide <=> S-(2-Methylbutanoyl)-dihydrolipoamide + CoA  (cytosol)
   Genes: UEC_RS13820

2. 3-methylbutanoyl-CoA:enzyme N6-(dihydrolipoyl)lysine, EC 2.3.1.168
   dihydrolipoamide + Isovaleryl-CoA <=> S-(2-Methylbutanoyl)-dihydrolipoamide + CoA  (cytosol)
   Genes: UEC_RS13820

3. LPAMMBT2, EC 1.2.4.4
   2-Methyl-1-hydroxybutyl-TPP + lipoamide <=> S-(2-Methylbutanoyl)-dihydrolipoamide + Thiamine diphosphate  (cytosol)
   Genes: UEC_RS13830 and UEC_RS13825

4. Branched-chain alpha-keto acid dehydrogenase, E1 component, beta subunit (EC 1.2.4.4)
   3-methyl-2-oxobutanoate + H+ + Thiamine diphosphate => 2-Methyl-1-hydroxypropyl-TPP + CO2  (cytosol)
   Genes: UEC_RS13825 and UEC_RS13830

5. LPAMMPT, EC 1.2.4.4
   2-Methyl-1-hydroxypropyl-TPP + lipoamide <=> S-(2-Methylpropanoyl)-dihydrolipoamide + Thiamine diphosphate  (cytosol)
   Genes: UEC_RS13830 and UEC_RS13825

6. 2-methylpropanoyl-coa[c]:enzyme N6-(dihydrolipoyl)lysine, EC 2.3.1.168
   dihydrolipoamide + isobutyryl-CoA(4-) <=> S-(2-Methylpropanoyl)-dihydrolipoamide + CoA  (cytosol)
   Genes: UEC_RS13820

7. 3 methyl 2 oxopentanoate decarboxylase, EC 1.2.4.4
   3-methyl-2-oxopentanoate + H+ + Thiamine diphosphate => 2-Methyl-1-hydroxybutyl-TPP + CO2  (cytosol)
   Genes: UEC_RS13825 and UEC_RS13830

8. 4-methyl-2-oxopentanoate decarboxylase, EC 1.2.4.4
   4-methyl-2-oxopentanoate + H+ + Thiamine diphosphate => 3-Methyl-1-hydroxybutyl-TPP + CO2  (cytosol)
   Genes: UEC_RS13830 and UEC_RS13825

9. LPAMMBT, EC 1.2.4.4
   3-Methyl-1-hydroxybutyl-TPP + lipoamide <=> S-(3-Methylbutanoyl)-dihydrolipoamide + Thiamine diphosphate  (cytosol)
   Genes: UEC_RS13830 and UEC_RS13825

10. (S)-2-Aceto-2-hydroxybutanoate pyruvate-lyase (carboxylating), EC 2.2.1.6
   2-Oxobutanoate + Hydroxy ethyl Thiamin diphosphate <=> (S)-2-Aceto-2-hydroxybutanoate + Thiamine diphosphate  (cytosol)
   Genes: 1158498.3.2495_6.peg or 1158498.3.2496_7.peg

11. (S)-2-Aceto-2-hydroxybutanoate isomerase, EC 1.1.1.86, 5.4.99.3
   (S)-2-Aceto-2-hydroxybutanoate <=> (R)-3-Hydroxy-3-methyl-2-oxopentanoate  (cytosol)
   Genes: UEC_RS16515

12. (R)-2,3-Dihydroxy-3-methylpentanoate:NADP+ oxidoreductase, EC 1.1.1.86
   (R)-2,3-Dihydroxy-3-methylpentanoate + NADP+ <=> (R)-3-Hydroxy-3-methyl-2-oxopentanoate + H+ + NADPH  (cytosol)
   Genes: UEC_RS16515

13. ketol-acid reductoisomerase (2-Acetolactate), EC 1.1.1.86
   (S)-2-Aceto-2-hydroxybutanoate + H+ + NADPH <=> (R)-2,3-Dihydroxy-3-methylpentanoate + NADP+  (cytosol)
   Genes: 1158498.3.2497.peg

14. Dihydroxy-acid dehydratase (2,3-dihydroxy-3-methylpentanoate), EC 4.2.1.9
   (R)-2,3-Dihydroxy-3-methylpentanoate => 3-methyl-2-oxopentanoate + H2O  (cytosol)
   Genes: 1158498.3.2494.peg

15. Isoleucine Transaminase, EC 2.6.1.42
   2-Oxoglutarate + L-isoleucine <=> 3-methyl-2-oxopentanoate + L-glutamate  (cytosol)
   Genes: 1158498.3.1062_18.peg

16. Leucine Transaminase, EC 2.6.1.42, 2.6.1.6, 2.6.1.67
   2-Oxoglutarate + L-leucine <=> 4-methyl-2-oxopentanoate + L-glutamate  (cytosol)
   Genes: 1158498.3.1062_18.peg

17. Valine Transaminase, EC 2.6.1.42, 2.6.1.6
   2-Oxoglutarate + L-valine <=> 3-methyl-2-oxobutanoate + L-glutamate  (cytosol)
   Genes: 1158498.3.1062_18.peg

18. 3-methyl-2-oxobutanoate synthase, EC 2.3.3.13, 4.1.3.12
   3-Carboxy-3-hydroxy-4-methylpentanoate + CoA + H+ <=> 3-methyl-2-oxobutanoate + Acetyl-CoA + H2O  (cytosol)
   Genes: 1158498.3.2498.peg

19. pyruvatethiamin diphosphate acetaldehydetransferase, EC 2.2.1.6
   H+ + Pyruvate + Thiamine diphosphate => CO2 + Hydroxy ethyl Thiamin diphosphate  (cytosol)
   Genes: UEC_RS07525 or (UEC_RS16510 and UEC_RS16505) or UEC_RS04175 or (UEC_RS11450 and UEC_RS11455)

20. 2-Acetolactate pyruvate-lyase (carboxylating), EC 2.2.1.6
   (S)-2-Acetolactate + Thiamine diphosphate <=> Hydroxy ethyl Thiamin diphosphate + Pyruvate  (cytosol)
   Genes: 1158498.3.2495_6.peg or 1158498.3.2496_7.peg

21. Lipoamide synthase, EC 1.2.4.1
   S-Acetyldihydrolipoamide + Thiamine diphosphate => Hydroxy ethyl Thiamin diphosphate + lipoamide  (cytosol)
   Genes: UEC_RS11450 and UEC_RS11455

22. (S)-2-methylbutanoyl-CoA:oxygen 2,3-oxidoreductase, EC 1.3.8.1
   2 2-methylbutanoyl-CoA(4-) + O2 => 2 2-methylcrotonoyl-CoA(4-) + 2 H2O  (cytosol)
   Genes: UEC_RS04540 or UEC_RS07460

23. dihydroxy-acid dehydratase (2,3-dihydroxy-3-methylbutanoate), EC 4.2.1.9
   (R)-2,3-Dihydroxy-3-methylbutanoate => 3-methyl-2-oxobutanoate + H2O  (cytosol)
   Genes: 1158498.3.2494.peg

24. 3 hydroxyisobutyrate dehydrogenase, EC 1.1.1.31
   3-hydroxy-2-methylpropanoate + NAD+ => 2-methyl-3-oxopropanoate + H+ + NADH  (cytosol)
   Genes: UEC_RS07740 or UEC_RS04845

25. (2R,3S)-3-methylmalate:NAD+ oxidoreductase
   D-erythro-3-Methylmalate + NAD+ => 2-Oxobutanoate + CO2 + NADH  (cytosol)
   Genes: 1158498.3.2499.peg

26. 3-isopropylmalate dehydrogenase (EC 1.1.1.85)
   3-Carboxy-2-hydroxy-4-methylpentanoate + NAD+ <=> 3-Carboxy-4-methyl-2-oxopentanoate + H+ + NADH  (cytosol)
   Genes: 1158498.3.2499.peg

27. 2-Oxo-4-methyl-3-carboxypentanoate decarboxylation, EC 1.1.1.85
   3-Carboxy-4-methyl-2-oxopentanoate + H+ => 4-methyl-2-oxopentanoate + CO2  (cytosol)

28. 3-isopropylmalate dehydratase, EC 4.2.1.33
   3-Carboxy-2-hydroxy-4-methylpentanoate <=> 2-Isopropylmaleate + H2O  (cytosol)
   Genes: 1158498.3.2500_15.peg or 1158498.3.2501_16.peg

29. 2-isopropylmalate hydratase, EC 4.2.1.33
   2-Isopropylmaleate + H2O <=> 3-Carboxy-3-hydroxy-4-methylpentanoate  (cytosol)
   Genes: 1158498.3.2500_15.peg or 1158498.3.2501_16.peg

30. ketol-acid reductoisomerase (2,3-dihydroxy-3-methylbutanoate), EC 1.1.1.86
   (R)-2,3-Dihydroxy-3-methylbutanoate + NADP+ <=> (S)-2-Acetolactate + H+ + NADPH  (cytosol)
   Genes: 1158498.3.2497.peg

31. (S)-2-Acetolactate isomerase, EC 5.4.99.3, 1.1.1.86
   (S)-2-Acetolactate <=> 2-Oxo-3-hydroxyisovalerate  (cytosol)
   Genes: 1158498.3.2497.peg

32. ketol-acid reductoisomerase (2,3-dihydroxy-3-methylbutanoate), EC 1.1.1.86
   (R)-2,3-Dihydroxy-3-methylbutanoate + NADP+ <=> 2-Oxo-3-hydroxyisovalerate + H+ + NADPH  (cytosol)
   Genes: 1158498.3.2497.peg

33. 2-Methylacetyl-CoA thiolase, EC 2.3.1.16
   2-methylacetoacetyl-CoA(4-) + CoA => Acetyl-CoA + Propanoyl-CoA  (cytosol)
   Genes: UEC_RS07735 or UEC_RS09375 or UEC_RS08335